# Metabolic pathways - Hymenobacter sp. DG25A (part 3 of 6)
KEGG pathway hye01100
Organism: Hymenobacter sp. DG25A (Prokaryotes > Bacteria > Bacteroidota > Hymenobacter)
The steps and any description are KEGG's general ones. This genome's genes are matched to them by orthology.

[Glycolysis (Embden-Meyerhof pathway), glucose => pyruvate (module M00001, partly present)]
6) D-Glyceraldehyde 3-phosphate <=> 3-Phospho-D-glyceroyl phosphate. Reaction R01061 (AM218_05060), as in step 5 of module M00003.
7) 3-Phospho-D-glyceroyl phosphate <=> 3-Phospho-D-glycerate. Reaction R01512 (pgk), as in step 4 of module M00003.
8) 3-Phospho-D-glycerate <=> 2-Phospho-D-glycerate. Reaction R01518 (AM218_14680), as in step 3 of module M00003.
9) 2-Phospho-D-glycerate <=> Phosphoenolpyruvate. Reaction R00658 (eno), as in step 2 of module M00003.
10) Phosphoenolpyruvate <=> Pyruvate. ATP + Pyruvate <=> ADP + Phosphoenolpyruvate (R00200, EC 2.7.1.40). Catalysed by pyruvate kinase: AM218_10675.

[Lysine biosynthesis, succinyl-DAP pathway, aspartate => lysine (module M00016, partly present)]
1) L-Aspartate <=> 4-Phospho-L-aspartate. Reaction R00480 (AM218_03875, AM218_07345), as in step 1 of module M00527.
2) 4-Phospho-L-aspartate <=> L-Aspartate 4-semialdehyde. Reaction R02291 (AM218_00440), as in step 2 of module M00527.
3) L-Aspartate 4-semialdehyde <=> (2S,4S)-4-Hydroxy-2,3,4,5-tetrahydrodipicolinate. Reaction R10147 (AM218_06850), as in step 3 of module M00527.
4) (2S,4S)-4-Hydroxy-2,3,4,5-tetrahydrodipicolinate <=> 2,3,4,5-Tetrahydrodipicolinate. Reaction R04198 (AM218_02855), as in step 4 of module M00527. Alternatively: Reaction R04199 (AM218_02855), as in step 4 of module M00527.
5) 2,3,4,5-Tetrahydrodipicolinate <=> N-Succinyl-2-L-amino-6-oxoheptanedioate. Succinyl-CoA + 2,3,4,5-Tetrahydrodipicolinate + H2O <=> CoA + N-Succinyl-2-L-amino-6-oxoheptanedioate (R04365, EC 2.3.1.117). Catalysed by 2,3,4,5-tetrahydropyridine-2,6-dicarboxylate N-succinyltransferase: AM218_06625.
6) N-Succinyl-2-L-amino-6-oxoheptanedioate <=> N-Succinyl-LL-2,6-diaminoheptanedioate. N-Succinyl-LL-2,6-diaminoheptanedioate + 2-Oxoglutarate <=> N-Succinyl-2-L-amino-6-oxoheptanedioate + L-Glutamate (R04475, EC 2.6.1.17). Catalysed by acetylornithine/N-succinyldiaminopimelate aminotransferase: AM218_10930.
7) N-Succinyl-LL-2,6-diaminoheptanedioate <=> LL-2,6-Diaminoheptanedioate. Reaction R02734. No gene is listed for this step.
8) LL-2,6-Diaminoheptanedioate <=> meso-2,6-Diaminoheptanedioate. Reaction R02735 (AM218_01075), as in step 6 of module M00527.
9) meso-2,6-Diaminoheptanedioate <=> L-Lysine. Reaction R00451 (AM218_03870), as in step 7 of module M00527.

[Reductive citrate cycle (Arnon-Buchanan cycle) (module M00173, partly present)]
1) Acetyl-CoA <=> Pyruvate. Reaction R01196 or R10866. No gene is listed for this step.
2) Pyruvate <=> Phosphoenolpyruvate. ATP + Pyruvate + H2O <=> AMP + Phosphoenolpyruvate + Orthophosphate (R00199, EC 2.7.9.2). Catalysed by pyruvate, water dikinase: AM218_09885.
3) Phosphoenolpyruvate <=> Oxaloacetate. Reaction R00345. No gene is listed for this step.
* Alternative to steps 2-3: Pyruvate <=> Oxaloacetate. ATP + Pyruvate + HCO3- <=> ADP + Orthophosphate + Oxaloacetate (R00344, EC 6.4.1.1). Catalysed by pyruvate carboxylase: AM218_08130.
4) Oxaloacetate <=> (S)-Malate. Reaction R00342 (AM218_10320), as in step 10 of module M00009.
5) (S)-Malate <=> Fumarate. Reaction R01082 (fumC), as in step 9 of module M00009.
6) Fumarate <=> Succinate. Reaction R02164 (sdhA, AM218_09255, AM218_09245), as in step 8 of module M00009.
7) Succinate <=> Succinyl-CoA. Reaction R00405 (AM218_11155, sucC), as in step 7 of module M00009.
8) Succinyl-CoA <=> 2-Oxoglutarate. Reaction R01197. No gene is listed for this step.
9) 2-Oxoglutarate <=> Isocitrate. Reaction R00267 (AM218_11300), as in step 3 of module M00009.
10) Isocitrate <=> cis-Aconitate. Reaction R01900 (AM218_09160), as in step 2 of module M00009.
11) cis-Aconitate <=> Citrate. Reaction R01325 (AM218_09160), as in step 2 of module M00009.
12) Citrate <=> (3S)-Citryl-CoA. Reaction R01322. No gene is listed for this step.
13) (3S)-Citryl-CoA <=> Oxaloacetate + Acetyl-CoA. Reaction R00354. No gene is listed for this step.

[Riboflavin biosynthesis, plants and bacteria, GTP => riboflavin/FMN/FAD (module M00125, partly present)]
1) GTP <=> 2,5-Diamino-6-(5-phospho-D-ribosylamino)pyrimidin-4(3H)-one. GTP + 4 H2O <=> Formate + 2,5-Diamino-6-(5-phospho-D-ribosylamino)pyrimidin-4(3H)-one + 2 Orthophosphate (R00425, EC 3.5.4.25). Catalysed by 3,4-dihydroxy 2-butanone 4-phosphate synthase / GTP cyclohydrolase II: AM218_06975.
2) 2,5-Diamino-6-(5-phospho-D-ribosylamino)pyrimidin-4(3H)-one <=> 5-Amino-6-(5'-phosphoribosylamino)uracil. 2,5-Diamino-6-(5-phospho-D-ribosylamino)pyrimidin-4(3H)-one + H2O <=> 5-Amino-6-(5'-phosphoribosylamino)uracil + Ammonia (R03459, EC 3.5.4.26). Catalysed by diaminohydroxyphosphoribosylaminopyrimidine deaminase / 5-amino-6-(5-phosphoribosylamino)uracil reductase: AM218_13645.
3) 5-Amino-6-(5'-phosphoribosylamino)uracil <=> 5-Amino-6-(5'-phospho-D-ribitylamino)uracil. 5-Amino-6-(5'-phospho-D-ribitylamino)uracil + NADP+ <=> 5-Amino-6-(5'-phosphoribosylamino)uracil + NADPH + H+ (R03458, EC 1.1.1.193). Catalysed by diaminohydroxyphosphoribosylaminopyrimidine deaminase / 5-amino-6-(5-phosphoribosylamino)uracil reductase: AM218_13645.
4) 5-Amino-6-(5'-phospho-D-ribitylamino)uracil <=> 5-Amino-6-(1-D-ribitylamino)uracil. Reaction R07280. No gene is listed for this step.
5) New starting compound: D-Ribulose 5-phosphate <=> L-3,4-Dihydroxybutan-2-one 4-phosphate. D-Ribulose 5-phosphate <=> L-3,4-Dihydroxybutan-2-one 4-phosphate + Formate (R07281, EC 4.1.99.12). Catalysed by 3,4-dihydroxy 2-butanone 4-phosphate synthase / GTP cyclohydrolase II: AM218_06975.
6) 5-Amino-6-(1-D-ribitylamino)uracil + L-3,4-Dihydroxybutan-2-one 4-phosphate <=> 6,7-Dimethyl-8-(D-ribityl)lumazine. 5-Amino-6-(1-D-ribitylamino)uracil + L-3,4-Dihydroxybutan-2-one 4-phosphate <=> 6,7-Dimethyl-8-(D-ribityl)lumazine + 2 H2O + Orthophosphate (R04457, EC 2.5.1.78). Catalysed by 6,7-dimethyl-8-ribityllumazine synthase: AM218_14085.
7) 6,7-Dimethyl-8-(D-ribityl)lumazine <=> Riboflavin. 2 6,7-Dimethyl-8-(D-ribityl)lumazine <=> Riboflavin + 5-Amino-6-(1-D-ribitylamino)uracil (R00066, EC 2.5.1.9). Catalysed by riboflavin synthase: AM218_06010.
8) Riboflavin <=> FMN. ATP + Riboflavin <=> ADP + FMN (R00549, EC 2.7.1.26). Catalysed by riboflavin kinase / FMN adenylyltransferase: AM218_02730.
9) FMN <=> FAD. ATP + FMN <=> Diphosphate + FAD (R00161, EC 2.7.7.2). Catalysed by riboflavin kinase / FMN adenylyltransferase: AM218_02730.

[Menaquinone biosynthesis, chorismate (+ polyprenyl-PP) => menaquinol (module M00116, partly present)]
1) Chorismate <=> Isochorismate (R01717, EC 5.4.4.2). Catalysed by isochorismate synthase: AM218_03580.
2) Isochorismate <=> 2-Succinyl-5-enolpyruvyl-6-hydroxy-3-cyclohexene-1-carboxylate. Isochorismate + 2-Oxoglutarate <=> 2-Succinyl-5-enolpyruvyl-6-hydroxy-3-cyclohexene-1-carboxylate + CO2 (R08165, EC 2.2.1.9). Catalysed by 2-succinyl-5-enolpyruvyl-6-hydroxy-3-cyclohexene-1-carboxylate synthase: AM218_03575.
3) 2-Succinyl-5-enolpyruvyl-6-hydroxy-3-cyclohexene-1-carboxylate <=> (1R,6R)-6-Hydroxy-2-succinylcyclohexa-2,4-diene-1-carboxylate. Reaction R08166. No gene is listed for this step.
4) (1R,6R)-6-Hydroxy-2-succinylcyclohexa-2,4-diene-1-carboxylate <=> 2-Succinylbenzoate. 2-Succinylbenzoate + H2O <=> (1R,6R)-6-Hydroxy-2-succinylcyclohexa-2,4-diene-1-carboxylate (R04031, EC 4.2.1.113). Catalysed by o-succinylbenzoate synthase: AM218_04225.
5) 2-Succinylbenzoate <=> 2-Succinylbenzoyl-CoA. ATP + 2-Succinylbenzoate + CoA <=> AMP + Diphosphate + 2-Succinylbenzoyl-CoA (R04030, EC 6.2.1.26). Catalysed by o-succinylbenzoate---CoA ligase: AM218_03545.
6) 2-Succinylbenzoyl-CoA <=> 1,4-Dihydroxy-2-naphthoyl-CoA. 2-Succinylbenzoyl-CoA <=> 1,4-Dihydroxy-2-naphthoyl-CoA + H2O (R07263, EC 4.1.3.36). Catalysed by naphthoate synthase: AM218_03570.
7) 1,4-Dihydroxy-2-naphthoyl-CoA <=> 1,4-Dihydroxy-2-naphthoate. 1,4-Dihydroxy-2-naphthoyl-CoA + H2O <=> 1,4-Dihydroxy-2-naphthoate + CoA (R07262, EC 3.1.2.28). Catalysed by 1,4-dihydroxy-2-naphthoyl-CoA hydrolase: AM218_03585.
8) 1,4-Dihydroxy-2-naphthoate + all-trans-Polyprenyl diphosphate <=> Demethylmenaquinol. all-trans-Polyprenyl diphosphate + 1,4-Dihydroxy-2-naphthoate <=> Demethylmenaquinol + Diphosphate + CO2 (R10757, EC 2.5.1.74). Catalysed by 1,4-dihydroxy-2-naphthoate polyprenyltransferase: AM218_03305.
9) Demethylmenaquinol <=> Menaquinol. Demethylmenaquinol + S-Adenosyl-L-methionine <=> Menaquinol + S-Adenosyl-L-homocysteine (R09736, EC 2.1.1.163). Catalysed by demethylmenaquinone methyltransferase / 2-methoxy-6-polyprenyl-1,4-benzoquinol methylase: AM218_07315.

[C5 isoprenoid biosynthesis, non-mevalonate pathway (module M00096, partly present)]
1) D-Glyceraldehyde 3-phosphate + Pyruvate <=> 1-Deoxy-D-xylulose 5-phosphate. Pyruvate + D-Glyceraldehyde 3-phosphate <=> 1-Deoxy-D-xylulose 5-phosphate + CO2 (R05636, EC 2.2.1.7). Catalysed by 1-deoxy-D-xylulose-5-phosphate synthase: AM218_00415.
2) 1-Deoxy-D-xylulose 5-phosphate <=> 2-C-Methyl-D-erythritol 4-phosphate. 2-C-Methyl-D-erythritol 4-phosphate + NADP+ <=> 1-Deoxy-D-xylulose 5-phosphate + NADPH + H+ (R05688, EC 1.1.1.267). Catalysed by 1-deoxy-D-xylulose-5-phosphate reductoisomerase: AM218_02310.
3) 2-C-Methyl-D-erythritol 4-phosphate <=> 4-(Cytidine 5'-diphospho)-2-C-methyl-D-erythritol. 2-C-Methyl-D-erythritol 4-phosphate + CTP <=> 4-(Cytidine 5'-diphospho)-2-C-methyl-D-erythritol + Diphosphate (R05633, EC 2.7.7.60). Catalysed by 2-C-methyl-D-erythritol 4-phosphate cytidylyltransferase: AM218_13355.
4) 4-(Cytidine 5'-diphospho)-2-C-methyl-D-erythritol <=> 2-Phospho-4-(cytidine 5'-diphospho)-2-C-methyl-D-erythritol. 4-(Cytidine 5'-diphospho)-2-C-methyl-D-erythritol + ATP <=> 2-Phospho-4-(cytidine 5'-diphospho)-2-C-methyl-D-erythritol + ADP (R05634, EC 2.7.1.148). Catalysed by 4-diphosphocytidyl-2-C-methyl-D-erythritol kinase: AM218_10730.
5) 2-Phospho-4-(cytidine 5'-diphospho)-2-C-methyl-D-erythritol <=> 2-C-Methyl-D-erythritol 2,4-cyclodiphosphate. 2-Phospho-4-(cytidine 5'-diphospho)-2-C-methyl-D-erythritol <=> 2-C-Methyl-D-erythritol 2,4-cyclodiphosphate + CMP (R05637, EC 4.6.1.12). Catalysed by 2-C-methyl-D-erythritol 2,4-cyclodiphosphate synthase: AM218_12715.
6) 2-C-Methyl-D-erythritol 2,4-cyclodiphosphate <=> 1-Hydroxy-2-methyl-2-butenyl 4-diphosphate. 2-C-Methyl-D-erythritol 2,4-cyclodiphosphate + 2 Reduced ferredoxin <=> 1-Hydroxy-2-methyl-2-butenyl 4-diphosphate + H2O + 2 Oxidized ferredoxin (R08689, EC 1.17.7.1). Catalysed by (E)-4-hydroxy-3-methylbut-2-enyl-diphosphate synthase: AM218_05815. Alternatively: 1-Hydroxy-2-methyl-2-butenyl 4-diphosphate + H2O + Oxidized flavodoxin <=> 2-C-Methyl-D-erythritol 2,4-cyclodiphosphate + Reduced flavodoxin (R10859, EC 1.17.7.3). Catalysed by (E)-4-hydroxy-3-methylbut-2-enyl-diphosphate synthase: AM218_05815.
7) 1-Hydroxy-2-methyl-2-butenyl 4-diphosphate <=> Isopentenyl diphosphate. 1-Hydroxy-2-methyl-2-butenyl 4-diphosphate + 2 Reduced ferredoxin + 2 H+ <=> Isopentenyl diphosphate + 2 Oxidized ferredoxin + H2O (R05884, EC 1.17.7.4). Catalysed by 4-hydroxy-3-methylbut-2-en-1-yl diphosphate reductase: AM218_09400, AM218_11120.
8) Isopentenyl diphosphate <=> Dimethylallyl diphosphate. Reaction R01123. No gene is listed for this step.

[Heme biosynthesis, bacteria, glutamyl-tRNA => coproporphyrin III => heme (module M00926, partly present)]
1) L-Glutamyl-tRNA(Glu) <=> (S)-4-Amino-5-oxopentanoate. Reaction R04109 (AM218_13730), as in step 2 of module M00121.
2) (S)-4-Amino-5-oxopentanoate <=> 5-Aminolevulinate. Reaction R02272 (AM218_07955), as in step 3 of module M00121.
3) 5-Aminolevulinate <=> Porphobilinogen. Reaction R00036 (AM218_15350), as in step 4 of module M00121.
4) Porphobilinogen <=> Hydroxymethylbilane. Reaction R00084 (AM218_01560), as in step 5 of module M00121.
5) Hydroxymethylbilane <=> Uroporphyrinogen III. Reaction R03165 (AM218_12860), as in step 6 of module M00121.
6) Uroporphyrinogen III <=> Coproporphyrinogen III. Reaction R03197 (hemE), as in step 7 of module M00121.
7) Coproporphyrinogen III <=> Coproporphyrin III. Coproporphyrinogen III + 3 Oxygen <=> Coproporphyrin III + 3 Hydrogen peroxide (R04178, EC 1.3.3.15). Catalysed by protoporphyrinogen/coproporphyrinogen III oxidase: AM218_03270.
8) Coproporphyrin III <=> Fe-coproporphyrin III. Fe-coproporphyrin III + 2 H+ <=> Coproporphyrin III + Fe2+ (R11329, EC 4.99.1.9). Catalysed by protoporphyrin/coproporphyrin ferrochelatase: AM218_12415.
9) Fe-coproporphyrin III <=> Heme. Reaction R11522. No gene is listed for this step.

[Leucine degradation, leucine => acetoacetate + acetyl-CoA (module M00036, partly present)]
1) L-Leucine <=> 4-Methyl-2-oxopentanoate. L-Leucine + 2-Oxoglutarate <=> 4-Methyl-2-oxopentanoate + L-Glutamate (R01090, EC 2.6.1.42). Catalysed by branched-chain amino acid aminotransferase: AM218_02375, AM218_05940.
2) 4-Methyl-2-oxopentanoate + Enzyme N6-(lipoyl)lysine => [Dihydrolipoyllysine-residue (2-methylpropanoyl)transferase] S-(3-methylbutanoyl)dihydrolipoyllysine. 4-Methyl-2-oxopentanoate + Thiamin diphosphate <=> 3-Methyl-1-hydroxybutyl-ThPP + CO2 (R07601, EC 1.2.4.4). Catalysed by 2-oxoisovalerate dehydrogenase E1 component: AM218_06035, AM218_15570. Then: 3-Methyl-1-hydroxybutyl-ThPP + Enzyme N6-(lipoyl)lysine <=> [Dihydrolipoyllysine-residue (2-methylpropanoyl)transferase] S-(3-methylbutanoyl)dihydrolipoyllysine + Thiamin diphosphate (R07602, EC 1.2.4.4). Catalysed by 2-oxoisovalerate dehydrogenase E1 component: AM218_06035, AM218_15570.
3) [Dihydrolipoyllysine-residue (2-methylpropanoyl)transferase] S-(3-methylbutanoyl)dihydrolipoyllysine <=> 3-Methylbutanoyl-CoA + Enzyme N6-(dihydrolipoyl)lysine. Reaction R04097. No gene is listed for this step.
4) Enzyme N6-(dihydrolipoyl)lysine <=> Enzyme N6-(lipoyl)lysine. Reaction R07618 (AM218_09650, AM218_15815), as in step 6 of module M00009.
5) From the product of step 3: 3-Methylbutanoyl-CoA <=> 3-Methylcrotonyl-CoA. Reaction R04095. No gene is listed for this step.
6) 3-Methylcrotonyl-CoA <=> 3-Methylglutaconyl-CoA. ATP + 3-Methylcrotonyl-CoA + HCO3- <=> ADP + Orthophosphate + 3-Methylglutaconyl-CoA (R04138, EC 6.4.1.4). Catalysed by 3-methylcrotonyl-CoA carboxylase beta subunit: AM218_02110.
7) 3-Methylglutaconyl-CoA <=> (S)-3-Hydroxy-3-methylglutaryl-CoA. (S)-3-Hydroxy-3-methylglutaryl-CoA <=> 3-Methylglutaconyl-CoA + H2O (R02085, EC 4.2.1.18). Catalysed by methylglutaconyl-CoA hydratase: AM218_09435.
8) (S)-3-Hydroxy-3-methylglutaryl-CoA <=> Acetoacetate. (S)-3-Hydroxy-3-methylglutaryl-CoA <=> Acetyl-CoA + Acetoacetate (R01360, EC 4.1.3.4). Catalysed by hydroxymethylglutaryl-CoA lyase: AM218_06865.

[NAD biosynthesis, tryptophan => quinolinate => NAD (module M00912, partly present)]
1) L-Tryptophan <=> L-Formylkynurenine. L-Tryptophan + Oxygen <=> L-Formylkynurenine (R00678, EC 1.13.11.11). Catalysed by tryptophan 2,3-dioxygenase: AM218_06095.
2) L-Formylkynurenine <=> L-Kynurenine. Reaction R01959. No gene is listed for this step.
3) L-Kynurenine <=> 3-Hydroxy-L-kynurenine. L-Kynurenine + Oxygen + NADPH + H+ <=> 3-Hydroxy-L-kynurenine + NADP+ + H2O (R01960, EC 1.14.13.9). Catalysed by kynurenine 3-monooxygenase: AM218_13420.
4) 3-Hydroxy-L-kynurenine <=> 3-Hydroxyanthranilate. 3-Hydroxy-L-kynurenine + H2O <=> 3-Hydroxyanthranilate + L-Alanine (R02668, EC 3.7.1.3). Catalysed by kynureninase: AM218_13445.
5) 3-Hydroxyanthranilate <=> 2-Amino-3-carboxymuconate semialdehyde. 3-Hydroxyanthranilate + Oxygen <=> 2-Amino-3-carboxymuconate semialdehyde (R02665, EC 1.13.11.6). Catalysed by 3-hydroxyanthranilate 3,4-dioxygenase: AM218_13460.
6) 2-Amino-3-carboxymuconate semialdehyde <=> Quinolinate. Quinolinate + H2O <=> 2-Amino-3-carboxymuconate semialdehyde (R04293). Non-enzymatic.
7) Quinolinate <=> Nicotinate D-ribonucleotide. Nicotinate D-ribonucleotide + Diphosphate + CO2 <=> Quinolinate + 5-Phospho-alpha-D-ribose 1-diphosphate (R03348, EC 2.4.2.19). Catalysed by nicotinate-nucleotide pyrophosphorylase (carboxylating): AM218_14690.
8) Nicotinate D-ribonucleotide <=> Deamino-NAD+. ATP + Nicotinate D-ribonucleotide <=> Diphosphate + Deamino-NAD+ (R03005, EC 2.7.7.18). Catalysed by nicotinate-nucleotide adenylyltransferase: AM218_00755.
9) Deamino-NAD+ <=> NAD+. ATP + Deamino-NAD+ + L-Glutamine + H2O <=> AMP + Diphosphate + NAD+ + L-Glutamate (R00257, EC 6.3.5.1). Catalysed by NAD+ synthase (glutamine-hydrolysing): AM218_10650.

[Shikimate pathway, phosphoenolpyruvate + erythrose-4P => chorismate (module M00022, partly present)]
1) Phosphoenolpyruvate + D-Erythrose 4-phosphate <=> 2-Dehydro-3-deoxy-D-arabino-heptonate 7-phosphate. Phosphoenolpyruvate + D-Erythrose 4-phosphate + H2O <=> 2-Dehydro-3-deoxy-D-arabino-heptonate 7-phosphate + Orthophosphate (R01826, EC 2.5.1.54). Catalysed by 3-deoxy-7-phosphoheptulonate synthase: AM218_08175.
2) 2-Dehydro-3-deoxy-D-arabino-heptonate 7-phosphate <=> 3-Dehydroquinate. 2-Dehydro-3-deoxy-D-arabino-heptonate 7-phosphate <=> 3-Dehydroquinate + Orthophosphate (R03083, EC 4.2.3.4). Catalysed by 3-dehydroquinate synthase: aroB (AM218_08720), AM218_10160.
3) 3-Dehydroquinate <=> 3-Dehydroshikimate. 3-Dehydroquinate <=> 3-Dehydroshikimate + H2O (R03084, EC 4.2.1.10). Catalysed by 3-dehydroquinate dehydratase II: AM218_07265.
4) 3-Dehydroshikimate <=> Shikimate. Reaction R02413. No gene is listed for this step.
5) Shikimate <=> Shikimate 3-phosphate. ATP + Shikimate <=> ADP + Shikimate 3-phosphate (R02412, EC 2.7.1.71). Catalysed by shikimate kinase: AM218_15520.
6) Shikimate 3-phosphate <=> 5-O-(1-Carboxyvinyl)-3-phosphoshikimate. Phosphoenolpyruvate + Shikimate 3-phosphate <=> Orthophosphate + 5-O-(1-Carboxyvinyl)-3-phosphoshikimate (R03460, EC 2.5.1.19). Catalysed by 3-phosphoshikimate 1-carboxyvinyltransferase: AM218_10155.
7) 5-O-(1-Carboxyvinyl)-3-phosphoshikimate <=> Chorismate. 5-O-(1-Carboxyvinyl)-3-phosphoshikimate <=> Chorismate + Orthophosphate (R01714, EC 4.2.3.5). Catalysed by chorismate synthase: AM218_01490.

[De novo pyrimidine biosynthesis, glutamine (+ PRPP) => UMP (module M00051, partly present)]
1) L-Glutamine <=> Carbamoyl phosphate. 2 ATP + L-Glutamine + HCO3- + H2O <=> 2 ADP + Orthophosphate + L-Glutamate + Carbamoyl phosphate (R00575, EC 6.3.5.5). Catalysed by carbamoyl-phosphate synthase large subunit: AM218_04525, AM218_10940; carbamoyl-phosphate synthase small subunit: AM218_04530, AM218_10935.
2) Carbamoyl phosphate <=> N-Carbamoyl-L-aspartate. Reaction R01397. No gene is listed for this step.
3) N-Carbamoyl-L-aspartate <=> (S)-Dihydroorotate. (S)-Dihydroorotate + H2O <=> N-Carbamoyl-L-aspartate (R01993, EC 3.5.2.3). Catalysed by dihydroorotase: AM218_04545.
4) (S)-Dihydroorotate <=> Orotate. (S)-Dihydroorotate + Quinone <=> Orotate + Hydroquinone (R01868, EC 1.3.5.2). Catalysed by dihydroorotate dehydrogenase: AM218_12135. Alternatively: (S)-Dihydroorotate + NAD+ <=> Orotate + H+ + NADH (R01869, EC 1.3.1.14). Catalysed by dihydroorotate dehydrogenase (NAD+) catalytic subunit: AM218_15990.
5) Orotate + 5-Phospho-alpha-D-ribose 1-diphosphate <=> Orotidine 5'-phosphate. Orotidine 5'-phosphate + Diphosphate <=> Orotate + 5-Phospho-alpha-D-ribose 1-diphosphate (R01870, EC 2.4.2.10). Catalysed by orotate phosphoribosyltransferase: AM218_16000.
6) Orotidine 5'-phosphate <=> UMP. Orotidine 5'-phosphate <=> UMP + CO2 (R00965, EC 4.1.1.23). Catalysed by orotidine-5'-phosphate decarboxylase: AM218_15995.

[Tryptophan metabolism, tryptophan => kynurenine => 2-aminomuconate (module M00038, partly present)]
1) L-Tryptophan <=> L-Formylkynurenine. Reaction R00678 (AM218_06095), as in step 1 of module M00912.
2) L-Formylkynurenine <=> L-Kynurenine. Reaction R01959. No gene is listed for this step.
3) L-Kynurenine <=> 3-Hydroxy-L-kynurenine. Reaction R01960 (AM218_13420), as in step 3 of module M00912.
4) 3-Hydroxy-L-kynurenine <=> 3-Hydroxyanthranilate. Reaction R02668 (AM218_13445), as in step 4 of module M00912.
5) 3-Hydroxyanthranilate <=> 2-Amino-3-carboxymuconate semialdehyde. Reaction R02665 (AM218_13460), as in step 5 of module M00912.
6) 2-Amino-3-carboxymuconate semialdehyde <=> 2-Aminomuconate semialdehyde. 2-Amino-3-carboxymuconate semialdehyde <=> 2-Aminomuconate semialdehyde + CO2 (R04323, EC 4.1.1.45). Catalysed by aminocarboxymuconate-semialdehyde decarboxylase: AM218_13455.
7) 2-Aminomuconate semialdehyde <=> 2-Aminomuconate. 2-Aminomuconate semialdehyde + NAD+ + H2O <=> 2-Aminomuconate + H+ + NADH (R03889, EC 1.2.1.32). Catalysed by aminomuconate-semialdehyde/2-hydroxymuconate-6-semialdehyde dehydrogenase: AM218_13535.

[Methionine biosynthesis, aspartate => homoserine => methionine (module M00017, partly present)]
1) L-Aspartate <=> 4-Phospho-L-aspartate. Reaction R00480 (AM218_03875, AM218_07345), as in step 1 of module M00527.
2) 4-Phospho-L-aspartate <=> L-Aspartate 4-semialdehyde. Reaction R02291 (AM218_00440), as in step 2 of module M00527.
3) L-Aspartate 4-semialdehyde <=> L-Homoserine. L-Homoserine + NAD+ <=> L-Aspartate 4-semialdehyde + NADH + H+ (R01773, EC 1.1.1.3). Catalysed by homoserine dehydrogenase: AM218_00385. Alternatively: L-Homoserine + NADP+ <=> L-Aspartate 4-semialdehyde + NADPH + H+ (R01775, EC 1.1.1.3). Catalysed by homoserine dehydrogenase: AM218_00385.
4) L-Homoserine <=> O-Succinyl-L-homoserine. Succinyl-CoA + L-Homoserine <=> CoA + O-Succinyl-L-homoserine (R01777, EC 2.3.1.46). Catalysed by homoserine O-acetyltransferase/O-succinyltransferase: AM218_00390.
5) O-Succinyl-L-homoserine <=> L-Cystathionine. Reaction R03260. No gene is listed for this step.
6) From the product of step 3: L-Homoserine <=> O-Phospho-L-homoserine. Reaction R01771. No gene is listed for this step.
7) O-Phospho-L-homoserine <=> L-Cystathionine. Reaction R13363. No gene is listed for this step.
8) L-Cystathionine <=> L-Homocysteine. Reaction R01286. No gene is listed for this step.
9) L-Homocysteine <=> L-Methionine. 5-Methyltetrahydrofolate + L-Homocysteine <=> Tetrahydrofolate + L-Methionine (R00946, EC 2.1.1.13). Catalysed by 5-methyltetrahydrofolate--homocysteine methyltransferase: AM218_15125.

[Pimeloyl-ACP biosynthesis, BioC-BioH pathway, malonyl-ACP => pimeloyl-ACP (module M00572, partly present)]
1) Malonyl-[acyl-carrier protein] <=> Malonyl-[acp] methyl ester. Reaction R09543. No gene is listed for this step.
2) Malonyl-[acp] methyl ester <=> 3-Ketoglutaryl-[acp] methyl ester. Malonyl-[acp] methyl ester + Malonyl-[acyl-carrier protein] <=> 3-Ketoglutaryl-[acp] methyl ester + CO2 + Acyl-carrier protein (R10115, EC 2.3.1.179). Catalysed by 3-oxoacyl-[acyl-carrier-protein] synthase II: AM218_10660.
3) 3-Ketoglutaryl-[acp] methyl ester <=> 3-Hydroxyglutaryl-[acp] methyl ester. 3-Ketoglutaryl-[acp] methyl ester + NADPH + H+ <=> 3-Hydroxyglutaryl-[acp] methyl ester + NADP+ (R10116, EC 1.1.1.100). Catalysed by 3-oxoacyl-[acyl-carrier protein] reductase: AM218_08135, AM218_09675, AM218_13465.
4) 3-Hydroxyglutaryl-[acp] methyl ester <=> Enoylglutaryl-[acp] methyl ester. Reaction R10117. No gene is listed for this step.
5) Enoylglutaryl-[acp] methyl ester <=> Glutaryl-[acp] methyl ester. Enoylglutaryl-[acp] methyl ester + NADPH + H+ <=> Glutaryl-[acp] methyl ester + NADP+ (R10118, EC 1.3.1.10). Catalysed by enoyl-[acyl-carrier protein] reductase I: AM218_10275.
6) Glutaryl-[acp] methyl ester <=> 3-Ketopimeloyl-[acp] methyl ester. Glutaryl-[acp] methyl ester + Malonyl-[acyl-carrier protein] <=> 3-Ketopimeloyl-[acp] methyl ester + CO2 + Acyl-carrier protein (R10119, EC 2.3.1.179). Catalysed by 3-oxoacyl-[acyl-carrier-protein] synthase II: AM218_10660.
7) 3-Ketopimeloyl-[acp] methyl ester <=> 3-Hydroxypimeloyl-[acp] methyl ester. 3-Ketopimeloyl-[acp] methyl ester + NADPH + H+ <=> 3-Hydroxypimeloyl-[acp] methyl ester + NADP+ (R10120, EC 1.1.1.100). Catalysed by 3-oxoacyl-[acyl-carrier protein] reductase: AM218_08135, AM218_09675, AM218_13465.
8) 3-Hydroxypimeloyl-[acp] methyl ester <=> Enoylpimeloyl-[acp] methyl ester. Reaction R10121. No gene is listed for this step.
9) Enoylpimeloyl-[acp] methyl ester <=> Pimeloyl-[acyl-carrier protein] methyl ester. Enoylpimeloyl-[acp] methyl ester + NADPH + H+ <=> Pimeloyl-[acyl-carrier protein] methyl ester + NADP+ (R10122, EC 1.3.1.10). Catalysed by enoyl-[acyl-carrier protein] reductase I: AM218_10275.
10) Pimeloyl-[acyl-carrier protein] methyl ester <=> Pimeloyl-[acyl-carrier protein]. Reaction R09725. No gene is listed for this step.

[Arginine biosynthesis, glutamate => acetylcitrulline => arginine (module M00845, partly present)]
1) L-Glutamate <=> N-Acetyl-L-glutamate. Reaction R00259. No gene is listed for this step.
2) N-Acetyl-L-glutamate <=> N-Acetyl-L-glutamate 5-phosphate. ATP + N-Acetyl-L-glutamate <=> ADP + N-Acetyl-L-glutamate 5-phosphate (R02649, EC 2.7.2.8). Catalysed by acetylglutamate kinase: AM218_10910.
3) N-Acetyl-L-glutamate 5-phosphate <=> N-Acetyl-L-glutamate 5-semialdehyde. N-Acetyl-L-glutamate 5-semialdehyde + Orthophosphate + NADP+ <=> N-Acetyl-L-glutamate 5-phosphate + NADPH + H+ (R03443, EC 1.2.1.38). Catalysed by N-acetyl-gamma-glutamyl-phosphate reductase: AM218_10925.
4) N-Acetyl-L-glutamate 5-semialdehyde <=> N-Acetylornithine. N-Acetylornithine + 2-Oxoglutarate <=> N-Acetyl-L-glutamate 5-semialdehyde + L-Glutamate (R02283, EC 2.6.1.11). Catalysed by acetylornithine/N-succinyldiaminopimelate aminotransferase: AM218_10930.
5) N-Acetylornithine + Carbamoyl phosphate <=> N-Acetyl-L-citrulline. Reaction R07245. No gene is listed for this step.
6) N-Acetyl-L-citrulline <=> L-Citrulline. N-Acetyl-L-citrulline + H2O <=> Acetate + L-Citrulline (R09107, EC 3.5.1.16). Catalysed by acetylornithine deacetylase: AM218_10905.
7) L-Citrulline + L-Aspartate <=> N-(L-Arginino)succinate. ATP + L-Citrulline + L-Aspartate <=> AMP + Diphosphate + N-(L-Arginino)succinate (R01954, EC 6.3.4.5). Catalysed by argininosuccinate synthase: AM218_10920.
8) N-(L-Arginino)succinate <=> L-Arginine + Fumarate. N-(L-Arginino)succinate <=> Fumarate + L-Arginine (R01086, EC 4.3.2.1). Catalysed by argininosuccinate lyase: AM218_10900.

[Phenylacetate degradation, phenylaxetate => acetyl-CoA/succinyl-CoA (module M00878, partly present)]
1) Phenylacetic acid <=> Phenylacetyl-CoA. Reaction R02539. No gene is listed for this step.
2) Phenylacetyl-CoA <=> 2-(1,2-Epoxy-1,2-dihydrophenyl)acetyl-CoA. Phenylacetyl-CoA + Oxygen + NADPH + H+ <=> 2-(1,2-Epoxy-1,2-dihydrophenyl)acetyl-CoA + H2O + NADP+ (R09838, EC 1.14.13.149). Catalysed by ring-1,2-phenylacetyl-CoA epoxidase subunit PaaA: paaA (AM218_04480); ring-1,2-phenylacetyl-CoA epoxidase subunit PaaB: AM218_04475; ring-1,2-phenylacetyl-CoA epoxidase subunit PaaC: AM218_04470; ring-1,2-phenylacetyl-CoA epoxidase subunit PaaD: AM218_04465; ring-1,2-phenylacetyl-CoA epoxidase subunit PaaE: AM218_04445, AM218_16230.
3) 2-(1,2-Epoxy-1,2-dihydrophenyl)acetyl-CoA <=> 2-Oxepin-2(3H)-ylideneacetyl-CoA (R09837, EC 5.3.3.18). Catalysed by 2-(1,2-epoxy-1,2-dihydrophenyl)acetyl-CoA isomerase: AM218_13360.
4) 2-Oxepin-2(3H)-ylideneacetyl-CoA <=> 3-Oxo-5,6-dehydrosuberyl-CoA semialdehyde. Reaction R09836. No gene is listed for this step.
5) 3-Oxo-5,6-dehydrosuberyl-CoA semialdehyde <=> 3-Oxo-5,6-dehydrosuberyl-CoA. Reaction R09820. No gene is listed for this step.
6) 3-Oxo-5,6-dehydrosuberyl-CoA <=> 5-Carboxy-2-pentenoyl-CoA. 3-Oxo-5,6-dehydrosuberyl-CoA + CoA <=> 5-Carboxy-2-pentenoyl-CoA + Acetyl-CoA (R09839, EC 2.3.1.223). Catalysed by 2-(1,2-epoxy-1,2-dihydrophenyl)acetyl-CoA isomerase: AM218_13360.
7) 5-Carboxy-2-pentenoyl-CoA <=> (3S)-3-Hydroxyadipyl-CoA. 5-Carboxy-2-pentenoyl-CoA + H2O <=> (3S)-3-Hydroxyadipyl-CoA (R06942, EC 4.2.1.17). Catalysed by enoyl-CoA hydratase: AM218_07355.
8) (3S)-3-Hydroxyadipyl-CoA <=> 3-Oxoadipyl-CoA. (3S)-3-Hydroxyadipyl-CoA + NAD+ <=> 3-Oxoadipyl-CoA + NADH + H+ (R06941, EC 1.1.1.157). Catalysed by 3-hydroxybutyryl-CoA dehydrogenase: AM218_06615, AM218_13980, AM218_15540.
9) 3-Oxoadipyl-CoA <=> Succinyl-CoA. Succinyl-CoA + Acetyl-CoA <=> CoA + 3-Oxoadipyl-CoA (R00829, EC 2.3.1.16). Catalysed by acetyl-CoA acyltransferase: AM218_12355.

[PreQ1 biosynthesis, GTP => 7-Aminomethyl-7-deazaguanine (module M00988, partly present)]
1) GTP <=> Formamidopyrimidine nucleoside triphosphate. Reaction R00428 (AM218_02025), as in step 1 of module M00126.
2) Formamidopyrimidine nucleoside triphosphate <=> 2,5-Diaminopyrimidine nucleoside triphosphate. Reaction R05046 (AM218_02025), as in step 2 of module M00126.
3) 2,5-Diaminopyrimidine nucleoside triphosphate <=> 2,5-Diamino-6-(5'-triphosphoryl-3',4'-trihydroxy-2'-oxopentyl)-amino-4-oxopyrimidine. Reaction R05048 (AM218_02025), as in step 3 of module M00126.
4) 2,5-Diamino-6-(5'-triphosphoryl-3',4'-trihydroxy-2'-oxopentyl)-amino-4-oxopyrimidine <=> 7,8-Dihydroneopterin 3'-triphosphate. Reaction R04639 (AM218_02025), as in step 4 of module M00126.
5) 7,8-Dihydroneopterin 3'-triphosphate <=> 6-Carboxy-5,6,7,8-tetrahydropterin. 7,8-Dihydroneopterin 3'-triphosphate + H2O <=> 6-Carboxy-5,6,7,8-tetrahydropterin + Acetaldehyde + Triphosphate (R09959, EC 4.1.2.50). Catalysed by 6-pyruvoyltetrahydropterin/6-carboxytetrahydropterin synthase: AM218_02030, AM218_03130.
6) 6-Carboxy-5,6,7,8-tetrahydropterin <=> 7-Carboxy-7-carbaguanine. 6-Carboxy-5,6,7,8-tetrahydropterin <=> 7-Carboxy-7-carbaguanine + Ammonia (R10002, EC 4.3.99.3). Catalysed by 7-carboxy-7-deazaguanine synthase: AM218_06690.
7) 7-Carboxy-7-carbaguanine <=> 7-Cyano-7-carbaguanine. Reaction R09978. No gene is listed for this step.
8) 7-Cyano-7-carbaguanine <=> 7-Aminomethyl-7-carbaguanine. Reaction R07605. No gene is listed for this step.

[Methylcitrate cycle (module M00982, partly present)]
1) Oxaloacetate + Propanoyl-CoA <=> 2-Methylcitrate. Reaction R00931. No gene is listed for this step.
2) 2-Methylcitrate <=> 2-Methyl-trans-aconitate. Reaction R11263. No gene is listed for this step.
3) 2-Methyl-trans-aconitate <=> (Z)-But-2-ene-1,2,3-tricarboxylate. Reaction R11264. No gene is listed for this step.
4) (Z)-But-2-ene-1,2,3-tricarboxylate <=> (2S,3R)-3-Hydroxybutane-1,2,3-tricarboxylate. (2S,3R)-3-Hydroxybutane-1,2,3-tricarboxylate <=> (Z)-But-2-ene-1,2,3-tricarboxylate + H2O (R04425, EC 4.2.1.99). Catalysed by aconitate hydratase A / 2-methylisocitrate dehydratase: AM218_09160.
5) (2S,3R)-3-Hydroxybutane-1,2,3-tricarboxylate <=> Succinate. (2S,3R)-3-Hydroxybutane-1,2,3-tricarboxylate <=> Pyruvate + Succinate (R00409, EC 4.1.3.30). Catalysed by isocitrate/methylisocitrate lyase: AM218_02475.
6) Succinate <=> Fumarate. Reaction R02164 (sdhA, AM218_09255, AM218_09245), as in step 8 of module M00009.
7) Fumarate <=> (S)-Malate. Reaction R01082 (fumC), as in step 9 of module M00009.
8) (S)-Malate <=> Oxaloacetate. Reaction R00342 (AM218_10320), as in step 10 of module M00009. Alternatively: Reaction R00361 (AM218_04130), as in step 10 of module M00009.

[Pyrimidine deoxyribonucleotide biosynthesis, UDP => dTTP (module M00938, partly present)]
1) UDP <=> dUDP. Reaction R02018 (AM218_14915, AM218_14925), as in step 7 of module M00053.
2) dUDP <=> dUTP. Reaction R02331 (AM218_11785), as in step 8 of module M00053.
3) dUTP <=> dUMP. dUTP + H2O <=> dUMP + Diphosphate (R02100, EC 3.6.1.23). Catalysed by dUTP diphosphatase: AM218_00285.
4) dUMP <=> dTMP. dUMP + 5,10-Methylenetetrahydrofolate <=> Dihydrofolate + dTMP (R02101, EC 2.1.1.45). Catalysed by thymidylate synthase: AM218_05930.
5) dTMP <=> dTDP. Reaction R02094. No gene is listed for this step.
6) dTDP <=> dTTP. ATP + dTDP <=> ADP + dTTP (R02093, EC 2.7.4.6). Catalysed by nucleoside-diphosphate kinase: AM218_11785.

[Adenine ribonucleotide degradation, AMP => Urate (module M00958, partly present)]
1) AMP <=> IMP. Reaction R00181. No gene is listed for this step.
2) IMP <=> Inosine. IMP + H2O <=> Inosine + Orthophosphate (R01126, EC 3.1.3.5). Catalysed by 5'-nucleotidase: AM218_02275; 5'/3'-nucleotidase: AM218_06915.
3) From the substrate of step 1: AMP <=> Adenosine. AMP + H2O <=> Adenosine + Orthophosphate (R00183, EC 3.1.3.5). Catalysed by 5'-nucleotidase: AM218_02275; 5'/3'-nucleotidase: AM218_06915.
4) Adenosine <=> Inosine. Reaction R01560. No gene is listed for this step.
5) Inosine <=> Hypoxanthine. Inosine + Orthophosphate <=> Hypoxanthine + alpha-D-Ribose 1-phosphate (R01863, EC 2.4.2.1). Catalysed by purine-nucleoside phosphorylase: AM218_09615.
6) Hypoxanthine <=> Xanthine. Hypoxanthine + NAD+ + H2O <=> Xanthine + NADH + H+ (R01768, EC 1.17.1.4). Catalysed by xanthine dehydrogenase YagR molybdenum-binding subunit: AM218_04905, AM218_08385; xanthine dehydrogenase YagS FAD-binding subunit: AM218_04900, AM218_08390; xanthine dehydrogenase YagT iron-sulfur-binding subunit: AM218_04895, AM218_08395.
7) Xanthine <=> Urate. Reaction R02103 (AM218_04905, AM218_08385, AM218_04900, AM218_08390, AM218_04895, AM218_08395), as in step 4 of module M00959.
